Bifidobacterium bifidum NCIMB 41171 (cgj-tang/MAMBO_MCMC_run), a genome-scale metabolic model of Bifidobacterium bifidum NCIMB 41171: subsystems with one or two reactions
The model file names no subsystems; reactions are grouped by the subsystem or pathway that their identifiers have in BiGG, VMH, KEGG or MetaCyc, so a group may be only a fragment of its pathway.

Aminobenzoate degradation
1. 4-Nitrophenyl phosphate phosphohydrolase, EC 3.1.3.1, 3.1.3.2, 3.1.3.41
   4-nitrophenyl phosphate(2-) + H2O => H+ + phosphate + 4-Hydroxynitrobenzene, p-Nitrophenol  (cytosol)
   Genes: 0000000.0.peg.1276 [g6]

Energy Production and Conversion
1. Salicin 6 phosphate glucohydrolase, EC 3.2.1.86
   H2O + Salicin 6-phosphate => 2-(Hydroxymethyl)phenol + beta-D-glucose 6-phosphate  (cytosol)
   Genes: 0000000.0.peg.1362 [g10]
2. pyruvatethiamin diphosphate acetaldehydetransferase, EC 2.2.1.6
   H+ + pyruvate + Thiamine diphosphate => CO2 + Hydroxy ethyl Thiamin diphosphate  (cytosol)
   Genes: 398513.5.peg.1008 [g23] and 398513.5.peg.1009 [g24]

Pentose and glucuronate interconversions
1. L-arabinitol:NADP oxidoreductase, EC 1.1.1.21
   L-arabinitol + NADP+ <=> L-arabinose + H+ + NADPH  (cytosol)
   Genes: (0000000.0.peg.1179 [g12] and 0000000.0.peg.1180 [g13]) or 0000000.0.peg.402 [g14]
2. L-ribulose-5-phosphate 3-epimerase, EC 5.1.3.22, 5.-.-.-
   L-Ribulose 5-phosphate <=> L-Xylulose 5-phosphate  (cytosol)
   Genes: 398513.5.peg.422 [g363]

beta-Alanine metabolism
1. 4-Aminobutyraldehyde:nad[c]+ oxidoreductase, EC 1.2.1.3
   4-Aminobutanal + H2O + NADP+ <=> 4-Aminobutanoate + 2 H+ + NADPH  (cytosol)
   Genes: 0000000.0.peg.1695 [g11]

Carbohydrate Metabolism
1. acetolactate decarboxylase, EC 4.1.1.5
   (S)-2-Acetolactate + H+ => (R)-Acetoin + CO2  (cytosol)
   Genes: 0000000.0.peg.1509 [g26]

Membrane Lipid Metabolism
1. Acetyl-CoA ACP transacylase, EC 2.3.1.38
   acyl carrier protein + Acetyl-CoA <=> Acetyl-ACP + CoA  (cytosol)
2. Malonyl-CoA-ACP transacylase, EC 2.3.1.85
   acyl carrier protein + Malonyl-CoA <=> CoA + Malonyl-[acyl-carrier protein]  (cytosol)

Alternate Carbon
1. Trans-aconitate methyltransferase, EC 2.1.1.144
   trans-Aconitate + S-Adenosyl-L-methionine => E-3-carboxy-2-pentenedioate 6-methyl ester + S-Adenosyl-L-homocysteine  (cytosol)
   Genes: 0000000.0.peg.394 [g30] or 0000000.0.peg.971 [g31]

Butanoate metabolism
1. acetoin dehydrogenase complex, EC 2.3.1.190
   (R)-Acetoin + CoA + NAD+ <=> acetaldehyde + Acetyl-CoA + H+ + NADH  (cytosol)
   Genes: 0000000.0.peg.624 [g35] and 0000000.0.peg.625 [g36] and 0000000.0.peg.626 [g37]

Pyruvate Met
1. acylphosphatase (2), EC 3.6.1.7
   Acetyl phosphate + H2O => acetate + H+ + phosphate  (cytosol)
   Genes: 0000000.0.peg.951 [g38]

Aminosugars metabolism
1. Hexosaminidase, EC 3.2.1.52
   N,N-diacetylchitobiose + H2O <=> 2 N-acetyl-D-glucosamine  (cytosol)
   Genes: 0000000.0.peg.133 [g54] or 0000000.0.peg.1540 [g55]
2. UDP-N-acetylglucosamine 4-epimerase, EC 5.1.3.7
   UDP-N-acetyl-alpha-D-glucosamine(2-) <=> UDP-N-acetyl-D-galactosamine(2-)  (cytosol)
   Genes: 0000000.0.peg.1614 [g411] or 0000000.0.peg.474 [g412]

Thiamine metabolism
1. 4-amino-5-hydroxymethyl-2-methylpyrimidine synthetase
   5-amino-1-(5-phospho-D-ribosyl)imidazole + H2O => 4-Amino-5-hydroxymethyl-2-methylpyrimidine + glycolaldehyde + 0.5 O2 + phosphate  (cytosol)
   Genes: 0000000.0.peg.1141 [g56]
2. Thiamin pyrophosphokinase (EC 2.7.6.2), EC 4.2.3.1
   ATP + Thiamin => AMP + H+ + Thiamine diphosphate  (cytosol)
   Genes: 0000000.0.peg.1253 [g405]

Vitamin B6 metabolism
1. 4-hydroxythreonine-4-phosphate dehydrogenase, EC 1.1.1.262
   2-Amino-3-oxo-4-phosphonooxybutyrate + H+ => 3-Amino-2-oxopropyl phosphate + CO2  (cytosol)

Phenylalanine, tyrosine and tryptophan biosynthesis
1. anthranilate synthase 2, EC 4.1.3.27
   chorismate + Ammonium => anthranilate + H2O + H+ + pyruvate  (cytosol)
   Genes: 398513.5.peg.19 [g77] and 398513.5.peg.486 [g78]
2. phosphoribosylanthranilate isomerase, EC 5.3.1.24
   N-(5-Phospho-D-ribosyl)anthranilate <=> 1-(2-Carboxyphenylamino)-1-deoxy-D-ribulose 5-phosphate  (cytosol)
   Genes: 398513.5.peg.1189 [g345]

Respiration
1. ATP synthase (four protons for one ATP), EC 3.6.3.14
   ADP [cytosol] + 4 H+ [extracellular] + phosphate [cytosol] => ATP [cytosol] + H2O [cytosol] + 3 H+ [cytosol]
   Genes: 0000000.0.peg.1423 [g98] and 0000000.0.peg.1424 [g99] and 0000000.0.peg.1425 [g100] and 0000000.0.peg.1426 [g101] and 0000000.0.peg.1427 [g102] and 0000000.0.peg.1428 [g103] and 0000000.0.peg.1429 [g104] and 0000000.0.peg.1430 [g105]
2. ferredoxin oxidoreductase, EC 1.18.1.2
   Reduced ferredoxin + NADP+ <=> Oxidized ferredoxin + H+ + NADPH  (cytosol)
   Genes: 0000000.0.peg.813 [g192]

Biotin metabolism
1. biotin-[acetyl-CoA-carboxylase] ligase, irreversible, EC 6.2.1.11, 6.3.4.9, 6.3.4.10, 6.3.4.11, 6.3.4.15
   Biotinyl-5'-AMP + Diphosphate => ATP + Biotin + H+  (cytosol)
   Genes: 0000000.0.peg.1434 [g106] or 0000000.0.peg.1440 [g107]
2. biotin-carboxyl-carrier-protein:carbon-dioxide ligase (ADP-forming)
   Holocarboxylase (biotin covalent bound to Lys residue of apoC) + ATP + Bicarbonate => ADP + Carboxybiotin-carboxyl-carrier protein + H+ + phosphate  (cytosol)
   Genes: (0000000.0.peg.1434 [g106] and 0000000.0.peg.1436 [g108]) or (0000000.0.peg.1436 [g108] and 0000000.0.peg.1440 [g107])

Nitrogen metabolism
1. carbamate hydro-lyase, EC 4.2.1.104
   Carbamate + 2 H+ <=> CO2 + Ammonium  (cytosol)
2. carboxylic acid dissociation, EC 4.2.1.1
   CO2 + H2O <=> H+ + Bicarbonate  (cytosol)
   Genes: 0000000.0.peg.1779 [g239]

Transport, Inner Membrane
1. cellobiose transport via PEPPyr PTS
   cellobiose [extracellular] + Phosphoenolpyruvate [cytosol] => 6-Phospho-beta-D-glucosyl-(1,4)-D-glucose [cytosol] + pyruvate [cytosol]
   Genes: 0000000.0.peg.1359 [g115] and 0000000.0.peg.1360 [g116] and 0000000.0.peg.1361 [g117]

Lysine biosynthesis
1. N-acetyl-L,L-diaminopimelate deacetylase, EC 3.5.1.47
   H2O + N6-Acetyl-LL-2,6-diaminoheptanedioate <=> LL-2,6-Diaminoheptanedioate + acetate  (cytosol)
   Genes: 398513.5.peg.663 [g131]

Pyrimidine metabolism
1. dCTP deaminase, EC 3.5.4.13
   CTP + H2O + H+ => Ammonium + UTP  (cytosol)
   Genes: 0000000.0.peg.1720 [g135]

Ubiquinone and other terpenoid-quinone biosynthesis
1. 1,4-dihydroxy-2-naphthoate octaprenyltransferase (EC 2.5.1.74)
   1,4-Dihydroxy-2-naphthoate + Phytyl diphosphate <=> CO2 + Demethylphylloquinone + H+ + Diphosphate  (cytosol)
   Genes: 0000000.0.peg.1583 [g143]
2. R04987, EC 1.14.13.-
   2-Octaprenylphenol + H+ + NADPH + O2 => 2-Octaprenyl-6-hydroxyphenol + H2O + NADP+  (cytosol)
   Genes: 0000000.0.peg.1391 [g304]

Folate biosynthesis
1. dihydroneopterin aldolase, EC 4.1.2.25
   Dihydroneopterin => 2-Amino-4-hydroxy-6-hydroxymethyl-7,8-dihydropteridine + glycolaldehyde  (cytosol)
   Genes: 0000000.0.peg.1629 [g144]
2. dihydropteroate synthase, EC 2.5.1.15
   2-Amino-4-hydroxy-6-hydroxymethyl-7,8-dihydropteridine + 4-Aminobenzoate => Dihydropteroate + H2O  (cytosol)
   Genes: 0000000.0.peg.1628 [g155]

COA SYNTHESIS
1. 2 dehydropantoate 2 reductase, EC 1.1.1.169
   2-Dehydropantoate + H+ + NADPH <=> NADP+ + (R)-Pantoate  (cytosol)
   Genes: 0000000.0.peg.830 [g1] and 0000000.0.peg.832 [g2]
2. Phosphopantetheine adenylyltransferase (EC 2.7.7.3)
   ATP + H+ + Pantetheine 4'-phosphate => Dephospho-CoA + Diphosphate  (cytosol)
   Genes: 0000000.0.peg.1003 [g359]

Fatty Acid Degradation
1. fatty-acid--CoA ligase (tetradecanoate), EC 6.2.1.3
   ATP + CoA + tetradecanoate (n-C14:0) <=> AMP + Diphosphate + Tetradecanoyl-CoA (n-C14:0CoA)  (cytosol)
   Genes: 0000000.0.peg.1036 [g178] or 0000000.0.peg.269 [g179] or 0000000.0.peg.497 [g180] or 0000000.0.peg.502 [g181] or 0000000.0.peg.968 [g182]

Porphyrin and chlorophyll metabolism
1. ferroxidase, EC 1.16.3.1
   4 Fe2+ + 4 H+ + O2 => 4 Fe3+ + 2 H2O  (cytosol)
   Genes: 0000000.0.peg.1775 [g185]

Purine synthesis
1. phosphoribosylglycinamide synthetase, EC 6.3.4.13
   ATP + Glycine + 5-Phospho-beta-D-ribosylamine => ADP + N1-(5-Phospho-D-ribosyl)glycinamide + H+ + phosphate  (cytosol)
   Genes: 398513.5.peg.765 [g344]
2. phosphoribosylglycinamide formyltransferase, irreversible, EC 2.1.2.2
   10-Formyltetrahydrofolate + N1-(5-Phospho-D-ribosyl)glycinamide => N2-Formyl-N1-(5-phospho-D-ribosyl)glycinamide + H+ + 5,6,7,8-Tetrahydrofolate  (cytosol)
   Genes: 398513.5.peg.753 [g208]

One carbon pool by folate
1. glycine cleavage complex, EC 2.1.2.10
   S-Aminomethyldihydrolipoylprotein + 5,6,7,8-Tetrahydrofolate => Dihydrolipolprotein + 5,10-Methylenetetrahydrofolate + Ammonium  (cytosol)
   Genes: 0000000.0.peg.1054 [g210]

Starch and sucrose metabolism
1. Glycogen phosphorylase, EC 2.4.1.1
   Glycogen + H+ + phosphate <=> D-Glucose 1-phosphate + glycogen(n-1)  (cytosol)
   Genes: 0000000.0.peg.10 [g212]
2. alpha-glucosidase, EC 3.2.1.20
   H2O + Maltose => 2 D-glucose  (cytosol)
   Genes: 0000000.0.peg.1671 [g279]

Lipopolysaccharide biosynthesis
1. Glucosyltransferase IV, reversible, EC 2.4.1.-
   phosphate + Sucrose <=> D-Fructose + D-Glucose 1-phosphate  (cytosol)
   Genes: 0000000.0.peg.827 [g213]
2. dTDP-4-dehydrorhamnose reductase, reversible, EC 1.1.1.133
   dTDP-4-dehydro-6-deoxy-L-mannose(2-) + H+ + NADPH <=> dTDP-L-rhamnose + NADP+  (cytosol)
   Genes: 0000000.0.peg.1801 [g386]

Peptidoglycan biosynthesis
1. glutamine synthetase (uaagmda), EC 6.3.1.2
   ATP + Ammonium + Undecaprenyl-diphospho-N-acetylmuramoyl-(N-acetylglucosamine)-L-ala-D-glu-meso-2,6-diaminopimeloyl-D-ala-D-ala => ADP + H+ + phosphate + Undecaprenyl-diphospho-N-acetylmuramoyl-(N-acetylglucosamine)-L-alanyl-D-glutaminyl-meso-2,6-diaminopimeloyl-D-alanyl-D-alanine  (cytosol)
   Genes: 0000000.0.peg.1191 [g219] or 0000000.0.peg.125 [g220]

Glyoxylate Metabolism
1. glyoxalate carboligase, EC 4.1.1.47
   2 glyoxylate + H+ => 2-Hydroxy-3-oxopropanoate + CO2  (cytosol)

Glyoxylate and dicarboxylate metabolism
1. Glycolate dehydrogenase (NAD), EC 1.1.1.26
   glycolate + NAD+ <=> glyoxylate + H+ + NADH  (cytosol)
2. glyoxylate oxidase, EC 1.2.3.5
   glyoxylate + H2O + NAD+ => 2 H+ + NADH + oxalate(2-)  (cytosol)
   Genes: 0000000.0.peg.1695 [g11]

Alternate Carbon and Nitrogen source, Dipeptide Metabolism
1. hydrolysis of glycylphenylalanine, EC 3.4.11.2, 3.4.13
   Glycylphenylalanine + H2O <=> Glycine + L-phenylalanine  (cytosol)
   Genes: 0000000.0.peg.1100 [g65] or 0000000.0.peg.1682 [g66] or 0000000.0.peg.628 [g67] or 0000000.0.peg.628 [g67]

Purine metabolism
1. Guanosine ribohydrolase, EC 3.2.2.1
   Guanosine + H2O => Guanine + D-ribose  (cytosol)
   Genes: 0000000.0.peg.1111 [g45]
2. nucleoside-diphosphate kinase (ATP:IDP), EC 2.7.4.6
   ATP + IDP(3-) <=> ADP + ITP(3-)  (cytosol)

Amino acids and related molecules
1. Histidinol-phosphate aminotransferase (EC 2.6.1.9)
   2-Oxoglutarate + L-Histidinol phosphate <=> L-glutamate(1-) + 3-(Imidazol-4-yl)-2-oxopropyl phosphate  (cytosol)
   Genes: 398513.5.peg.1185 [g248]

Channel-type facilitator
1. potassium proton antiporter
   H+ [extracellular] + potassium [cytosol] <=> H+ [cytosol] + potassium [extracellular]
   Genes: 0000000.0.peg.563 [g265] and 0000000.0.peg.564 [g266]

Phenylalanine metabolism
1. L-arogenate:2-oxoglutarate aminotransferase, EC 2.6.1.57
   L-Arogenate + Oxaloacetate <=> L-aspartate(1-) + Prephenate  (cytosol)
   Genes: 398513.5.peg.962 [g95]

Tyrosine metabolism
1. Arogenate dehydrogenase (NAD+), EC 1.3.1.43
   L-Arogenate + NAD+ <=> CO2 + NADH + L-tyrosine  (cytosol)
   Genes: 398513.5.peg.32 [g277]
2. Arogenate dehydrogenase (NADP+), EC 1.3.1.78
   L-Arogenate + NADP+ <=> CO2 + NADPH + L-tyrosine  (cytosol)
   Genes: 0000000.0.peg.32 [g278]

Inositol phosphate metabolism
1. myo-inositol 3-phosphatase, EC 3.1.3.25
   H2O + 1D-myo-inositol 3-phosphate(2-) => myo-inositol + phosphate  (cytosol)
   Genes: 0000000.0.peg.58 [g291]
2. myo-inositol 4-phosphatase, EC 3.1.3.25
   H2O + 1D-myo-inositol 4-phosphate(2-) => myo-inositol + phosphate  (cytosol)
   Genes: 0000000.0.peg.58 [g291]

Nucleotides and nucleic acids
1. NAD kinase (dTTP), EC 2.7.1.23
   dTTP + NAD+ => dTDP + H+ + NADP+  (cytosol)
   Genes: 0000000.0.peg.562 [g295]

Nicotinate and nicotinamide metabolism
1. NAPRTase, EC 6.3.4.21
   H+ + Nicotinate + 5-Phospho-alpha-D-ribose 1-diphosphate => Nicotinate D-ribonucleotide + Diphosphate  (cytosol)
   Genes: 0000000.0.peg.1010 [g297]

Vitamin B2 metabolism
1. 5-nucleotidase (dTMP), EC 3.1.3.35, 3.1.3.5, 3.1.3.89
   H2O + NMN => phosphate + N-Ribosylnicotinamide  (cytosol)
   Genes: 0000000.0.peg.1565 [g3]

Pyrimidine synthesis
1. Orotidine-5'-phosphate pyrophosphate phosphoribosyltransferase, EC 2.4.2.10
   Orotate + 5-Phospho-alpha-D-ribose 1-diphosphate => Orotidine 5'-phosphate + Diphosphate  (cytosol)
   Genes: 398513.5.peg.379 [g313]
2. uridine kinase (dTTP:Uridine), EC 2.7.1.48
   dTTP + Uridine => dTDP + H+ + UMP  (cytosol)

Gluconeogenesis
1. pyruvate dehydrogenase (lipoamide), EC 1.2.4.1
   H+ + lipoamide + pyruvate => S-Acetyldihydrolipoamide + CO2  (cytosol)
2. pyruvate dehydrogenase (dihydrolipoamide) reversible, EC 2.3.1.12
   S-Acetyldihydrolipoamide + CoA <=> Acetyl-CoA + dihydrolipoamide  (cytosol)

Anaplerotic Reactions
1. inorganic diphosphatase, EC 3.6.1.1
   H2O + Diphosphate => H+ + 2 phosphate  (cytosol)
   Genes: 0000000.0.peg.1417 [g341]
2. phosphoenolpyruvate carboxykinase, EC 4.1.1.49
   ATP + Oxaloacetate => ADP + CO2 + Phosphoenolpyruvate  (cytosol)

CoA Biosynthesis
1. phosphopantothenate-cysteine ligase, EC 3.1.3.4
   D-4'-Phosphopantothenate + ATP + L-cysteine => N-((R)-4-Phosphopantothenoyl)-L-cysteine + AMP + H+ + Diphosphate  (cytosol)

Glycine and Serine Metabolism
1. phosphoserine transaminase, EC 2.6.1.52
   3-phosphonatooxypyruvate(3-) + L-glutamate(1-) => 2-Oxoglutarate + O-Phospho-L-serine  (cytosol)
   Genes: 398513.5.peg.1589 [g356]
2. phosphoserine phosphatase (L-serine), EC 3.1.3.3
   H2O + O-Phospho-L-serine => phosphate + L-serine  (cytosol)
   Genes: 398513.5.peg.55 [g357]

Raffinose Metabolism
1. raffinose hydrolyzing enzyme, EC 3.2.1.26
   H2O + Raffinose => D-Fructose + Melibiose  (cytosol)
   Genes: 0000000.0.peg.1172 [g186]

LIPOATE METABOLISM
1. RE1944, EC 2.3.1.65
   ATP + Lipoate <=> lipoyl-AMP(1-) + Diphosphate  (cytosol)
   Genes: 0000000.0.peg.1059 [g365]

Plant polysaccharide degradation
1. a-galactosidase (stachyose), EC 3.2.1.22
   H2O + Stachyose <=> D-Galactose + Raffinose  (cytosol)
   Genes: 0000000.0.peg.1721 [g203]

Cofactor and Prosthetic Group Metabolism
1. hydrogen peroxide reductase (thioredoxin), EC 1.11.1.7
   Hydrogen peroxide + Reduced thioredoxin => 2 H2O + Oxidized thioredoxin  (cytosol)
   Genes: 0000000.0.peg.1049 [g396]

Sulfur metabolism
1. Thioredoxin reductase (EC 1.8.1.9)
   H+ + NADPH + Oxidized thioredoxin <=> NADP+ + Reduced thioredoxin  (cytosol)
   Genes: 0000000.0.peg.1741 [g408]

Tryptophan metabolism
1. (1S,2R)-1-C-(indol-3-yl)glycerol 3-phosphate, EC 4.2.1.20
   C-(3-Indolyl)-glycerol 3-phosphate <=> Glyceraldehyde 3-phosphate + Indole  (cytosol)
   Genes: 398513.5.peg.424 [g409] and 398513.5.peg.425 [g253]
2. Tryptophan synthase (indole), reversible, EC 4.2.1.20
   Indole + L-serine <=> H2O + L-tryptophan  (cytosol)
   Genes: 398513.5.peg.424 [g409] and 398513.5.peg.425 [g253]

Aminosugar metabolism
1. UDP-N-acetylglucosamine 1-carboxyvinyltransferase (EC 2.5.1.7)
   Phosphoenolpyruvate + UDP-N-acetyl-alpha-D-glucosamine(2-) <=> phosphate + UDP-N-acetyl-3-O-(1-carboxyvinyl)-D-glucosamine  (cytosol)
   Genes: 0000000.0.peg.888 [g413]

Pyrimidine catabolism
1. P1,P4-Bis(5-nucleosyl)-tetraphosphate nucleotidohydrolase, EC 3.6.1.17
   H2O + P1,P4-Bis(5-uridyl) tetraphosphate; UppppU <=> 2 H+ + UMP + UTP  (cytosol)
   Genes: 0000000.0.peg.264 [g422]